Cardiolipin Biosynthesis CL(12:0/i-19:0/i-20:0/23:0) (SMP0194758)

Organism: Homo sapiens
Category: Metabolite Pathway / Metabolic

Description
Cardiolipin (CL) is an important component of the inner mitochondrial membrane where it constitutes about 20% of the total lipid composition. It is essential for the optimal function of numerous enzymes that are involved in mitochondrial energy metabolism (Wikipedia). Cardiolipin biosynthesis occurs mainly in the mitochondria, but there also exists an alternative synthesis route for CDP-diacylglycerol that takes place in the endoplasmic reticulum. This second route may supplement this pathway. All membrane-localized enzymes are coloured dark green in the image. First, dihydroxyacetone phosphate (or glycerone phosphate) from glycolysis is used by the cytosolic enzyme glycerol-3-phosphate dehydrogenase [NAD(+)] to synthesize sn-glycerol 3-phosphate. Second, the mitochondrial outer membrane enzyme glycerol-3-phosphate acyltransferase esterifies an acyl-group to the sn-1 position of sn-glycerol 3-phosphate to form 1-acyl-sn-glycerol 3-phosphate (lysophosphatidic acid or LPA). Third, the enzyme 1-acyl-sn-glycerol-3-phosphate acyltransferase converts LPA into phosphatidic acid (PA or 1,2-diacyl-sn-glycerol 3-phosphate) by esterifying an acyl-group to the sn-2 position of the glycerol backbone. PA is then transferred to the inner mitochondrial membrane to continue cardiolipin synthesis. Fourth, magnesium-dependent phosphatidate cytidylyltransferase catalyzes the conversion of PA into CDP-diacylglycerol. Fifth, CDP-diacylglycerol--glycerol-3-phosphate 3-phosphatidyltransferase synthesizes phosphatidylglycerophosphate (PGP). Sixth, phosphatidylglycerophosphatase and protein-tyrosine phosphatase dephosphorylates PGP to form phosphatidylglycerol (PG). Last, cardiolipin synthase catalyzes the synthesis of cardiolipin by transferring a phosphatidyl group from a second CDP-diacylglycerol to PG. It requires a divalent metal cation cofactor.

References
PMID 16678169, PMID 21173190, PMID 22409430, PMID 18238778, PMID 16460752, PMID 24549054, PMID 7772607, PMID 14702039, PMID 17974005